One subsystem of Coprosoma_intestinipullorum_corn_gapFilled_adapted (ParkinsonLab/Chicken_microbiome), a genome-scale metabolic model of an organism or community that the file does not name: 5 reactions and 1 gene.

reaction | equation | compartment | EC | gene rule | PMID
alpha-D-Glucose 1-phosphate 1,6-phosphomutase | Glucose-1-phosphate <-> D-glucose-6-phosphate | cytosol | 5.4.2.2, 2.7.5.1 | k141_175_2373_3698 | -
D-Ribose 1,5-phosphomutase | Ribose 1-phosphate <-> ribose-5-phosphate | cytosol | 5.4.2.2, 2.7.5.1 | k141_175_2373_3698 | -
alpha-D-Hexose 1-phosphate 1,6-phosphomutase | alpha-D-Hexose 1-phosphate <-> alpha-D-Hexose 6-phosphate | cytosol | 5.4.2.2, 2.7.5.1 | k141_175_2373_3698 | -
alpha-D-glucose 1,6-phosphomutase | Glucose-1-phosphate <-> beta-D-Glucose 6-phosphate | cytosol | 5.4.2.2, 2.7.5.1 | k141_175_2373_3698 | -
D-Ribose 1,5-phosphomutase | Ribose 1-phosphate <-> alpha-D-Ribose 5-phosphate | cytosol | 5.4.2.2, 2.7.5.1 | k141_175_2373_3698 | -

Subsystem: glycogen biosynthesis I (from ADP-D-Glucose)